blankName (saracardoso/Metabolic_Models): Formation and hydrolysis of cholesterol esters
Organism: Homo sapiens
173 reactions and 4 genes.

1. MAR03538, EC 3.1.1.13
   cholesterol-ester-laur + H2O -> cholesterol + H+ + lauric acid  (lysosome)
   Genes: LIPA or CEL

2. MAR03539, EC 3.1.1.13
   cholesterol-ester-tridec + H2O -> cholesterol + H+ + tridecylic acid  (lysosome)
   Genes: LIPA or CEL

3. MAR03540, EC 3.1.1.13
   cholesterol-ester-myrist + H2O -> cholesterol + H+ + myristic acid  (lysosome)
   Genes: LIPA or CEL

4. MAR03541, EC 3.1.1.13
   cholesterol-ester-9-tetrade + H2O -> (9E)-tetradecenoic acid + cholesterol + H+  (lysosome)
   Genes: LIPA or CEL

5. MAR03542, EC 3.1.1.13
   cholesterol-ester-7-tetrade + H2O -> (7Z)-tetradecenoic acid + cholesterol + H+  (lysosome)
   Genes: LIPA or CEL

6. MAR03543, EC 3.1.1.13
   cholesterol-ester-5-tetra + H2O -> cholesterol + H+ + physeteric acid  (lysosome)
   Genes: LIPA or CEL

7. MAR03544, EC 3.1.1.13
   cholesterol-ester-penta + H2O -> cholesterol + H+ + pentadecylic acid  (lysosome)
   Genes: LIPA or CEL

8. MAR03545, EC 3.1.1.13
   cholesterol-ester-palm + H2O -> cholesterol + H+ + palmitate  (lysosome)
   Genes: LIPA or CEL
   Evidence: PMID 11230747, 8112342

9. MAR03546, EC 3.1.1.13
   cholesterol-ester-7-hexa + H2O -> 7-palmitoleic acid + cholesterol + H+  (lysosome)
   Genes: LIPA or CEL

10. MAR03547, EC 3.1.1.13
   cholesterol-ester-palmn + H2O -> cholesterol + H+ + palmitolate  (lysosome)
   Genes: LIPA or CEL

11. MAR03548, EC 3.1.1.13
   cholesterol-ester-hepta + H2O -> cholesterol + H+ + margaric acid  (lysosome)
   Genes: LIPA or CEL

12. MAR03549, EC 3.1.1.13
   cholesterol-ester-10-hepta + H2O -> (10Z)-heptadecenoic acid + cholesterol + H+  (lysosome)
   Genes: LIPA or CEL

13. MAR03550, EC 3.1.1.13
   cholesterol-ester-9-heptade + H2O -> 9-heptadecylenic acid + cholesterol + H+  (lysosome)
   Genes: LIPA or CEL

14. MAR03551, EC 3.1.1.13
   cholesterol-ester-stea + H2O -> cholesterol + H+ + stearate  (lysosome)
   Genes: LIPA or CEL
   Evidence: PMID 11230747, 8112342

15. MAR03552, EC 3.1.1.13
   cholesterol-ester-ol + H2O -> cholesterol + H+ + oleate  (lysosome)
   Genes: LIPA or CEL
   Evidence: PMID 11230747, 8112342

16. MAR03553, EC 3.1.1.13
   cholesterol-ester-13-octade + H2O -> (13Z)-octadecenoic acid + cholesterol + H+  (lysosome)
   Genes: LIPA or CEL

17. MAR03554, EC 3.1.1.13
   cholesterol-ester-cis-vac + H2O -> cholesterol + cis-vaccenic acid + H+  (lysosome)
   Genes: LIPA or CEL

18. MAR03555, EC 3.1.1.13
   cholesterol-ester-9-octa + H2O -> cholesterol + elaidate + H+  (lysosome)
   Genes: LIPA or CEL

19. MAR03556, EC 3.1.1.13
   cholesterol-ester-7-octade + H2O -> (7Z)-octadecenoic acid + cholesterol + H+  (lysosome)
   Genes: LIPA or CEL

20. MAR03557, EC 3.1.1.13
   cholesterol-ester-6,9-octa + H2O -> (6Z,9Z)-octadecadienoic acid + cholesterol + H+  (lysosome)
   Genes: LIPA or CEL

21. MAR03558, EC 3.1.1.13
   cholesterol-ester-nanode + H2O -> cholesterol + H+ + nonadecylic acid  (lysosome)
   Genes: LIPA or CEL

22. MAR03559, EC 3.1.1.13
   cholesterol-ester-eico + H2O -> cholesterol + eicosanoate + H+  (lysosome)
   Genes: LIPA or CEL

23. MAR03560, EC 3.1.1.13
   cholesterol-ester-13-eicose + H2O -> (13Z)-eicosenoic acid + cholesterol + H+  (lysosome)
   Genes: LIPA or CEL

24. MAR03561, EC 3.1.1.13
   cholesterol-ester-11-eico + H2O -> cholesterol + cis-gondoic acid + H+  (lysosome)
   Genes: LIPA or CEL

25. MAR03562, EC 3.1.1.13
   cholesterol-ester-9-eicose + H2O -> 9-eicosenoic acid + cholesterol + H+  (lysosome)
   Genes: LIPA or CEL

26. MAR03563, EC 3.1.1.13
   cholesterol-ester-8,11-eico + H2O -> 8,11-eicosadienoic acid + cholesterol + H+  (lysosome)
   Genes: LIPA or CEL

27. MAR03564, EC 3.1.1.13
   cholesterol-ester-5,8,11-eico + H2O -> cholesterol + H+ + mead acid  (lysosome)
   Genes: LIPA or CEL

28. MAR03565, EC 3.1.1.13
   cholesterol-ester-heneico + H2O -> cholesterol + H+ + henicosanoic acid  (lysosome)
   Genes: LIPA or CEL

29. MAR03566, EC 3.1.1.13
   cholesterol-ester-docosa + H2O -> behenic acid + cholesterol + H+  (lysosome)
   Genes: LIPA or CEL

30. MAR03567, EC 3.1.1.13
   cholesterol-ester-13-docose + H2O -> cholesterol + cis-erucic acid + H+  (lysosome)
   Genes: LIPA or CEL

31. MAR03568, EC 3.1.1.13
   cholesterol-ester-11-docose + H2O -> cholesterol + cis-cetoleic acid + H+  (lysosome)
   Genes: LIPA or CEL

32. MAR03569, EC 3.1.1.13
   cholesterol-ester-trico + H2O -> cholesterol + H+ + tricosanoic acid  (lysosome)
   Genes: LIPA or CEL

33. MAR03570, EC 3.1.1.13
   cholesterol-ester-tetraco + H2O -> cholesterol + H+ + lignocerate  (lysosome)
   Genes: LIPA or CEL

34. MAR03571, EC 3.1.1.13
   cholesterol-ester-15-tetra + H2O -> cholesterol + H+ + nervonic acid  (lysosome)
   Genes: LIPA or CEL

35. MAR03572, EC 3.1.1.13
   cholesterol-ester-hexacosa + H2O -> cerotic acid + cholesterol + H+  (lysosome)
   Genes: LIPA or CEL

36. MAR03573, EC 3.1.1.13
   cholesterol-ester-hexecose + H2O -> cholesterol + H+ + ximenic acid  (lysosome)
   Genes: LIPA or CEL

37. MAR03574, EC 3.1.1.13
   cholesterol-ester-linolen + H2O -> cholesterol + H+ + linolenate  (lysosome)
   Genes: LIPA or CEL

38. MAR03575, EC 3.1.1.13
   cholesterol-ester-6,9,12,15-octa + H2O -> cholesterol + H+ + stearidonic acid  (lysosome)
   Genes: LIPA or CEL

39. MAR03576, EC 3.1.1.13
   cholesterol-ester-8,11,14,17-eico + H2O -> cholesterol + H+ + omega-3-arachidonic acid  (lysosome)
   Genes: LIPA or CEL

40. MAR03577, EC 3.1.1.13
   cholesterol-ester-5,8,11,14,17-eico + H2O -> cholesterol + EPA + H+  (lysosome)
   Genes: LIPA or CEL

41. MAR03578, EC 3.1.1.13
   cholesterol-ester-7,10,13,16,19-docosa + H2O -> cholesterol + DPA + H+  (lysosome)
   Genes: LIPA or CEL

42. MAR03579, EC 3.1.1.13
   cholesterol-ester-9,12,15,18,21-tetra + H2O -> (9Z,12Z,15Z,18Z,21Z)-TPA + cholesterol + H+  (lysosome)
   Genes: LIPA or CEL

43. MAR03580, EC 3.1.1.13
   cholesterol-ester-6,9,12,15,18,21-tetra + H2O -> (6Z,9Z,12Z,15Z,18Z,21Z)-THA + cholesterol + H+  (lysosome)
   Genes: LIPA or CEL

44. MAR03581, EC 3.1.1.13
   cholesterol-ester-4,7,10,13,16,19-doco + H2O -> cholesterol + DHA + H+  (lysosome)
   Genes: LIPA or CEL

45. MAR03582, EC 3.1.1.13
   cholesterol-ester-11,14,17-eico + H2O -> (11Z,14Z,17Z)-eicosatrienoic acid + cholesterol + H+  (lysosome)
   Genes: LIPA or CEL

46. MAR03583, EC 3.1.1.13
   cholesterol-ester-13,16,19-doco + H2O -> 13,16,19-docosatrienoic acid + cholesterol + H+  (lysosome)
   Genes: LIPA or CEL

47. MAR03584, EC 3.1.1.13
   cholesterol-ester-10,13,16,19-docosa + H2O -> 10,13,16,19-docosatetraenoic acid + cholesterol + H+  (lysosome)
   Genes: LIPA or CEL

48. MAR03585, EC 3.1.1.13
   cholesterol-ester-12,15,18,21-tetracosa + H2O -> 12,15,18,21-tetracosatetraenoic acid + cholesterol + H+  (lysosome)
   Genes: LIPA or CEL

49. MAR03586, EC 3.1.1.13
   cholesterol-ester-lin + H2O -> cholesterol + H+ + linoleate  (lysosome)
   Genes: LIPA or CEL
   Evidence: PMID 11230747, 8112342

50. MAR03587, EC 3.1.1.13
   cholesterol-ester-gamma-lin + H2O -> cholesterol + gamma-linolenate + H+  (lysosome)
   Genes: LIPA or CEL

51. MAR03588, EC 3.1.1.13
   cholesterol-ester-dihomo-gamma + H2O -> cholesterol + dihomo-gamma-linolenate + H+  (lysosome)
   Genes: LIPA or CEL

52. MAR03589, EC 3.1.1.13
   cholesterol-ester-arach + H2O -> arachidonate + cholesterol + H+  (lysosome)
   Genes: LIPA or CEL
   Evidence: PMID 11230747, 8112342

53. MAR03590, EC 3.1.1.13
   cholesterol-ester-7,10,13,16-docosa + H2O -> adrenic acid + cholesterol + H+  (lysosome)
   Genes: LIPA or CEL

54. MAR03591, EC 3.1.1.13
   cholesterol-ester-9,12,15,18-tetraco + H2O -> (9Z,12Z,15Z,18Z)-TTA + cholesterol + H+  (lysosome)
   Genes: LIPA or CEL

55. MAR03592, EC 3.1.1.13
   cholesterol-ester-6,9,12,15,18-tetraco + H2O -> (6Z,9Z,12Z,15Z,18Z)-TPA + cholesterol + H+  (lysosome)
   Genes: LIPA or CEL

56. MAR03593, EC 3.1.1.13
   cholesterol-ester-4,7,10,13,16-docosa + H2O -> (4Z,7Z,10Z,13Z,16Z)-DPA + cholesterol + H+  (lysosome)
   Genes: LIPA or CEL

57. MAR03594, EC 3.1.1.13
   cholesterol-ester-11,14-eicosa + H2O -> (11Z,14Z)-eicosadienoic acid + cholesterol + H+  (lysosome)
   Genes: LIPA or CEL

58. MAR03595, EC 3.1.1.13
   cholesterol-ester-13,16-docosa + H2O -> (13Z,16Z)-docosadienoic acid + cholesterol + H+  (lysosome)
   Genes: LIPA or CEL

59. MAR03596, EC 3.1.1.13
   cholesterol-ester-10,13,16-docosa + H2O -> 10,13,16-docosatriynoic acid + cholesterol + H+  (lysosome)
   Genes: LIPA or CEL

60. MAR03625, EC 2.3.1.26
   cholesterol + lauroyl-CoA -> cholesterol-ester-laur + CoA  (endoplasmic reticulum)
   Genes: SOAT1 or SOAT2

61. MAR03684, EC 3.1.1.13
   cholesterol-ester-laur + H2O -> cholesterol + H+ + lauric acid  (endoplasmic reticulum)
   Genes: LIPA or CEL

62. MAR03626, EC 2.3.1.26
   cholesterol + tridecanoyl-CoA -> cholesterol-ester-tridec + CoA  (endoplasmic reticulum)
   Genes: SOAT1 or SOAT2

63. MAR03685, EC 3.1.1.13
   cholesterol-ester-tridec + H2O -> cholesterol + H+ + tridecylic acid  (endoplasmic reticulum)
   Genes: LIPA or CEL

64. MAR03627, EC 2.3.1.26
   cholesterol + myristoyl-CoA -> cholesterol-ester-myrist + CoA  (endoplasmic reticulum)
   Genes: SOAT1 or SOAT2

65. MAR03686, EC 3.1.1.13
   cholesterol-ester-myrist + H2O -> cholesterol + H+ + myristic acid  (endoplasmic reticulum)
   Genes: LIPA or CEL

66. MAR03628, EC 2.3.1.26
   (9E)-tetradecenoyl-CoA + cholesterol -> cholesterol-ester-9-tetrade + CoA  (endoplasmic reticulum)
   Genes: SOAT1 or SOAT2

67. MAR03687, EC 3.1.1.13
   cholesterol-ester-9-tetrade + H2O -> (9E)-tetradecenoic acid + cholesterol + H+  (endoplasmic reticulum)
   Genes: LIPA or CEL

68. MAR03629, EC 2.3.1.26
   (7Z)-tetradecenoyl-CoA + cholesterol -> cholesterol-ester-7-tetrade + CoA  (endoplasmic reticulum)
   Genes: SOAT1 or SOAT2

69. MAR03688, EC 3.1.1.13
   cholesterol-ester-7-tetrade + H2O -> (7Z)-tetradecenoic acid + cholesterol + H+  (endoplasmic reticulum)
   Genes: LIPA or CEL

70. MAR03630, EC 2.3.1.26
   5-tetradecenoyl-CoA + cholesterol -> cholesterol-ester-5-tetra + CoA  (endoplasmic reticulum)
   Genes: SOAT1 or SOAT2

71. MAR03689, EC 3.1.1.13
   cholesterol-ester-5-tetra + H2O -> cholesterol + H+ + physeteric acid  (endoplasmic reticulum)
   Genes: LIPA or CEL

72. MAR03631, EC 2.3.1.26
   cholesterol + pentadecanoyl-CoA -> cholesterol-ester-penta + CoA  (endoplasmic reticulum)
   Genes: SOAT1 or SOAT2

73. MAR03690, EC 3.1.1.13
   cholesterol-ester-penta + H2O -> cholesterol + H+ + pentadecylic acid  (endoplasmic reticulum)
   Genes: LIPA or CEL

74. MAR03632, EC 2.3.1.26
   cholesterol + palmitoyl-CoA -> cholesterol-ester-palm + CoA  (endoplasmic reticulum)
   Genes: SOAT1 or SOAT2
   Evidence: PMID 2760547, 7822296, 9242919

75. MAR03691, EC 3.1.1.13
   cholesterol-ester-palm + H2O -> cholesterol + H+ + palmitate  (endoplasmic reticulum)
   Genes: LIPA or CEL
   Evidence: PMID 11230747, 8112342

76. MAR03633, EC 2.3.1.26
   7-hexadecenoyl-CoA + cholesterol -> cholesterol-ester-7-hexa + CoA  (endoplasmic reticulum)
   Genes: SOAT1 or SOAT2

77. MAR03692, EC 3.1.1.13
   cholesterol-ester-7-hexa + H2O -> 7-palmitoleic acid + cholesterol + H+  (endoplasmic reticulum)
   Genes: LIPA or CEL

78. MAR03634, EC 2.3.1.26
   cholesterol + palmitoleoyl-CoA -> cholesterol-ester-palmn + CoA  (endoplasmic reticulum)
   Genes: SOAT1 or SOAT2
   Evidence: PMID 2760547, 7822296, 9242919

79. MAR03693, EC 3.1.1.13
   cholesterol-ester-palmn + H2O -> cholesterol + H+ + palmitolate  (endoplasmic reticulum)
   Genes: LIPA or CEL
   Evidence: PMID 11230747, 8112342

80. MAR03635, EC 2.3.1.26
   cholesterol + heptadecanoyl-CoA -> cholesterol-ester-hepta + CoA  (endoplasmic reticulum)
   Genes: SOAT1 or SOAT2

81. MAR03694, EC 3.1.1.13
   cholesterol-ester-hepta + H2O -> cholesterol + H+ + margaric acid  (endoplasmic reticulum)
   Genes: LIPA or CEL

82. MAR03636, EC 2.3.1.26
   (10Z)-heptadecenoyl-CoA + cholesterol -> cholesterol-ester-10-hepta + CoA  (endoplasmic reticulum)
   Genes: SOAT1 or SOAT2

83. MAR03695, EC 3.1.1.13
   cholesterol-ester-10-hepta + H2O -> (10Z)-heptadecenoic acid + cholesterol + H+  (endoplasmic reticulum)
   Genes: LIPA or CEL

84. MAR03637, EC 2.3.1.26
   9-heptadecenoyl-CoA + cholesterol -> cholesterol-ester-9-heptade + CoA  (endoplasmic reticulum)
   Genes: SOAT1 or SOAT2

85. MAR03696, EC 3.1.1.13
   cholesterol-ester-9-heptade + H2O -> 9-heptadecylenic acid + cholesterol + H+  (endoplasmic reticulum)
   Genes: LIPA or CEL

86. MAR03638, EC 2.3.1.26
   cholesterol + stearoyl-CoA -> cholesterol-ester-stea + CoA  (endoplasmic reticulum)
   Genes: SOAT1 or SOAT2
   Evidence: PMID 2760547, 7822296, 9242919

87. MAR03697, EC 3.1.1.13
   cholesterol-ester-stea + H2O -> cholesterol + H+ + stearate  (endoplasmic reticulum)
   Genes: LIPA or CEL
   Evidence: PMID 11230747, 8112342

88. MAR03639, EC 2.3.1.26
   (13Z)-octadecenoyl-CoA + cholesterol -> cholesterol-ester-13-octade + CoA  (endoplasmic reticulum)
   Genes: SOAT1 or SOAT2

89. MAR03698, EC 3.1.1.13
   cholesterol-ester-13-octade + H2O -> (13Z)-octadecenoic acid + cholesterol + H+  (endoplasmic reticulum)
   Genes: LIPA or CEL

90. MAR03640, EC 2.3.1.26
   cholesterol + cis-vaccenoyl-CoA -> cholesterol-ester-cis-vac + CoA  (endoplasmic reticulum)
   Genes: SOAT1 or SOAT2

91. MAR03699, EC 3.1.1.13
   cholesterol-ester-cis-vac + H2O -> cholesterol + cis-vaccenic acid + H+  (endoplasmic reticulum)
   Genes: LIPA or CEL

92. MAR03641, EC 2.3.1.26
   cholesterol + oleoyl-CoA -> cholesterol-ester-ol + CoA  (endoplasmic reticulum)
   Genes: SOAT1 or SOAT2
   Evidence: PMID 2760547, 7822296, 9242919

93. MAR03700, EC 3.1.1.13
   cholesterol-ester-ol + H2O -> cholesterol + H+ + oleate  (endoplasmic reticulum)
   Genes: LIPA or CEL
   Evidence: PMID 11230747, 8112342

94. MAR03642, EC 2.3.1.26
   (9E)-octadecenoyl-CoA + cholesterol -> cholesterol-ester-9-octa + CoA  (endoplasmic reticulum)
   Genes: SOAT1 or SOAT2

95. MAR03701, EC 3.1.1.13
   cholesterol-ester-9-octa + H2O -> cholesterol + elaidate + H+  (endoplasmic reticulum)
   Genes: LIPA or CEL

96. MAR03643, EC 2.3.1.26
   (7Z)-octadecenoyl-CoA + cholesterol -> cholesterol-ester-7-octade + CoA  (endoplasmic reticulum)
   Genes: SOAT1 or SOAT2

97. MAR03644, EC 2.3.1.26
   (6Z,9Z)-octadecadienoyl-CoA + cholesterol -> cholesterol-ester-6,9-octa + CoA  (endoplasmic reticulum)
   Genes: SOAT1 or SOAT2

98. MAR03703, EC 3.1.1.13
   cholesterol-ester-6,9-octa + H2O -> (6Z,9Z)-octadecadienoic acid + cholesterol + H+  (endoplasmic reticulum)
   Genes: LIPA or CEL

99. MAR03645, EC 2.3.1.26
   cholesterol + nonadecanoyl-CoA -> cholesterol-ester-nanode + CoA  (endoplasmic reticulum)
   Genes: SOAT1 or SOAT2

100. MAR03704, EC 3.1.1.13
   cholesterol-ester-nanode + H2O -> cholesterol + H+ + nonadecylic acid  (endoplasmic reticulum)
   Genes: LIPA or CEL

101. MAR03646, EC 2.3.1.26
   cholesterol + eicosanoyl-CoA -> cholesterol-ester-eico + CoA  (endoplasmic reticulum)
   Genes: SOAT1 or SOAT2

102. MAR03705, EC 3.1.1.13
   cholesterol-ester-eico + H2O -> cholesterol + eicosanoate + H+  (endoplasmic reticulum)
   Genes: LIPA or CEL

103. MAR03647, EC 2.3.1.26
   (13Z)-eicosenoyl-CoA + cholesterol -> cholesterol-ester-13-eicose + CoA  (endoplasmic reticulum)
   Genes: SOAT1 or SOAT2

104. MAR03706, EC 3.1.1.13
   cholesterol-ester-13-eicose + H2O -> (13Z)-eicosenoic acid + cholesterol + H+  (endoplasmic reticulum)
   Genes: LIPA or CEL

105. MAR03648, EC 2.3.1.26
   (11Z)-eicosenoyl-CoA + cholesterol -> cholesterol-ester-11-eico + CoA  (endoplasmic reticulum)
   Genes: SOAT1 or SOAT2

106. MAR03707, EC 3.1.1.13
   cholesterol-ester-11-eico + H2O -> cholesterol + cis-gondoic acid + H+  (endoplasmic reticulum)
   Genes: LIPA or CEL

107. MAR03649, EC 2.3.1.26
   9-eicosenoyl-CoA + cholesterol -> cholesterol-ester-9-eicose + CoA  (endoplasmic reticulum)
   Genes: SOAT1 or SOAT2

108. MAR03708, EC 3.1.1.13
   cholesterol-ester-9-eicose + H2O -> 9-eicosenoic acid + cholesterol + H+  (endoplasmic reticulum)
   Genes: LIPA or CEL

109. MAR03650, EC 2.3.1.26
   (8Z,11Z)-eicosadienoyl-CoA + cholesterol -> cholesterol-ester-8,11-eico + CoA  (endoplasmic reticulum)
   Genes: SOAT1 or SOAT2

110. MAR03709, EC 3.1.1.13
   cholesterol-ester-8,11-eico + H2O -> 8,11-eicosadienoic acid + cholesterol + H+  (endoplasmic reticulum)
   Genes: LIPA or CEL

111. MAR03651, EC 2.3.1.26
   (5Z,8Z,11Z)-eicosatrienoyl-CoA + cholesterol -> cholesterol-ester-5,8,11-eico + CoA  (endoplasmic reticulum)
   Genes: SOAT1 or SOAT2

112. MAR03710, EC 3.1.1.13
   cholesterol-ester-5,8,11-eico + H2O -> cholesterol + H+ + mead acid  (endoplasmic reticulum)
   Genes: LIPA or CEL

113. MAR03652, EC 2.3.1.26
   cholesterol + heneicosanoyl-CoA -> cholesterol-ester-heneico + CoA  (endoplasmic reticulum)
   Genes: SOAT1 or SOAT2

114. MAR03711, EC 3.1.1.13
   cholesterol-ester-heneico + H2O -> cholesterol + H+ + henicosanoic acid  (endoplasmic reticulum)
   Genes: LIPA or CEL

115. MAR03653, EC 2.3.1.26
   cholesterol + docosanoyl-CoA -> cholesterol-ester-docosa + CoA  (endoplasmic reticulum)
   Genes: SOAT1 or SOAT2

116. MAR03712, EC 3.1.1.13
   cholesterol-ester-docosa + H2O -> behenic acid + cholesterol + H+  (endoplasmic reticulum)
   Genes: LIPA or CEL

117. MAR03654, EC 2.3.1.26
   (13Z)-docosenoyl-CoA + cholesterol -> cholesterol-ester-13-docose + CoA  (endoplasmic reticulum)
   Genes: SOAT1 or SOAT2

118. MAR03713, EC 3.1.1.13
   cholesterol-ester-13-docose + H2O -> cholesterol + cis-erucic acid + H+  (endoplasmic reticulum)
   Genes: LIPA or CEL

119. MAR03655, EC 2.3.1.26
   (11Z)-docosenoyl-CoA + cholesterol -> cholesterol-ester-11-docose + CoA  (endoplasmic reticulum)
   Genes: SOAT1 or SOAT2

120. MAR03714, EC 3.1.1.13
   cholesterol-ester-11-docose + H2O -> cholesterol + cis-cetoleic acid + H+  (endoplasmic reticulum)
   Genes: LIPA or CEL

121. MAR03656, EC 2.3.1.26
   cholesterol + tricosanoyl-CoA -> cholesterol-ester-trico + CoA  (endoplasmic reticulum)
   Genes: SOAT1 or SOAT2

122. MAR03715, EC 3.1.1.13
   cholesterol-ester-trico + H2O -> cholesterol + H+ + tricosanoic acid  (endoplasmic reticulum)
   Genes: LIPA or CEL

123. MAR03657, EC 2.3.1.26
   cholesterol + tetracosanoyl-CoA -> cholesterol-ester-tetraco + CoA  (endoplasmic reticulum)
   Genes: SOAT1 or SOAT2

124. MAR03716, EC 3.1.1.13
   cholesterol-ester-tetraco + H2O -> cholesterol + H+ + lignocerate  (endoplasmic reticulum)
   Genes: LIPA or CEL

125. MAR03658, EC 2.3.1.26
   (15Z)-tetracosenoyl-CoA + cholesterol -> cholesterol-ester-15-tetra + CoA  (endoplasmic reticulum)
   Genes: SOAT1 or SOAT2

126. MAR03717, EC 3.1.1.13
   cholesterol-ester-15-tetra + H2O -> cholesterol + H+ + nervonic acid  (endoplasmic reticulum)
   Genes: LIPA or CEL

127. MAR03659, EC 2.3.1.26
   cholesterol + hexacosanoyl-CoA -> cholesterol-ester-hexacosa + CoA  (endoplasmic reticulum)
   Genes: SOAT1 or SOAT2

128. MAR03718, EC 3.1.1.13
   cholesterol-ester-hexacosa + H2O -> cerotic acid + cholesterol + H+  (endoplasmic reticulum)
   Genes: LIPA or CEL

129. MAR03660, EC 2.3.1.26
   cholesterol + hexacosenoyl-CoA -> cholesterol-ester-hexecose + CoA  (endoplasmic reticulum)
   Genes: SOAT1 or SOAT2

130. MAR03719, EC 3.1.1.13
   cholesterol-ester-hexecose + H2O -> cholesterol + H+ + ximenic acid  (endoplasmic reticulum)
   Genes: LIPA or CEL

131. MAR03661, EC 2.3.1.26
   cholesterol + linolenoyl-CoA -> cholesterol-ester-linolen + CoA  (endoplasmic reticulum)
   Genes: SOAT1 or SOAT2
   Evidence: PMID 2760547, 7822296, 9242919

132. MAR03720, EC 3.1.1.13
   cholesterol-ester-linolen + H2O -> cholesterol + H+ + linolenate  (endoplasmic reticulum)
   Genes: LIPA or CEL
   Evidence: PMID 11230747, 8112342

133. MAR03662, EC 2.3.1.26
   (6Z,9Z,12Z,15Z)-octadecatetraenoyl-CoA + cholesterol -> cholesterol-ester-6,9,12,15-octa + CoA  (endoplasmic reticulum)
   Genes: SOAT1 or SOAT2

134. MAR03721, EC 3.1.1.13
   cholesterol-ester-6,9,12,15-octa + H2O -> cholesterol + H+ + stearidonic acid  (endoplasmic reticulum)
   Genes: LIPA or CEL

135. MAR03663, EC 2.3.1.26
   (8Z,11Z,14Z,17Z)-eicosatetraenoyl-CoA + cholesterol -> cholesterol-ester-8,11,14,17-eico + CoA  (endoplasmic reticulum)
   Genes: SOAT1 or SOAT2

136. MAR03722, EC 3.1.1.13
   cholesterol-ester-8,11,14,17-eico + H2O -> cholesterol + H+ + omega-3-arachidonic acid  (endoplasmic reticulum)
   Genes: LIPA or CEL

137. MAR03664, EC 2.3.1.26
   (5Z,8Z,11Z,14Z,17Z)-eicosapentaenoyl-CoA + cholesterol -> cholesterol-ester-5,8,11,14,17-eico + CoA  (endoplasmic reticulum)
   Genes: SOAT1 or SOAT2

138. MAR03723, EC 3.1.1.13
   cholesterol-ester-5,8,11,14,17-eico + H2O -> cholesterol + EPA + H+  (endoplasmic reticulum)
   Genes: LIPA or CEL

139. MAR03665, EC 2.3.1.26
   (7Z,10Z,13Z,16Z,19Z)-docosapentaenoyl-CoA + cholesterol -> cholesterol-ester-7,10,13,16,19-docosa + CoA  (endoplasmic reticulum)
   Genes: SOAT1 or SOAT2

140. MAR03724, EC 3.1.1.13
   cholesterol-ester-7,10,13,16,19-docosa + H2O -> cholesterol + DPA + H+  (endoplasmic reticulum)
   Genes: LIPA or CEL

141. MAR03666, EC 2.3.1.26
   (9Z,12Z,15Z,18Z,21Z)-tetracosapentaenoyl-CoA + cholesterol -> cholesterol-ester-9,12,15,18,21-tetra + CoA  (endoplasmic reticulum)
   Genes: SOAT1 or SOAT2

142. MAR03725, EC 3.1.1.13
   cholesterol-ester-9,12,15,18,21-tetra + H2O -> (9Z,12Z,15Z,18Z,21Z)-TPA + cholesterol + H+  (endoplasmic reticulum)
   Genes: LIPA or CEL

143. MAR03667, EC 2.3.1.26
   (6Z,9Z,12Z,15Z,18Z,21Z)-tetracosahexaenoyl-CoA + cholesterol -> cholesterol-ester-6,9,12,15,18,21-tetra + CoA  (endoplasmic reticulum)
   Genes: SOAT1 or SOAT2

144. MAR03726, EC 3.1.1.13
   cholesterol-ester-6,9,12,15,18,21-tetra + H2O -> (6Z,9Z,12Z,15Z,18Z,21Z)-THA + cholesterol + H+  (endoplasmic reticulum)
   Genes: LIPA or CEL

145. MAR03668, EC 2.3.1.26
   (4Z,7Z,10Z,13Z,16Z,19Z)-docosahexaenoyl-CoA + cholesterol -> cholesterol-ester-4,7,10,13,16,19-doco + CoA  (endoplasmic reticulum)
   Genes: SOAT1 or SOAT2

146. MAR03727, EC 3.1.1.13
   cholesterol-ester-4,7,10,13,16,19-doco + H2O -> cholesterol + DHA + H+  (endoplasmic reticulum)
   Genes: LIPA or CEL

147. MAR03669, EC 2.3.1.26
   (11Z,14Z,17Z)-eicosatrienoyl-CoA + cholesterol -> cholesterol-ester-11,14,17-eico + CoA  (endoplasmic reticulum)
   Genes: SOAT1 or SOAT2

148. MAR03728, EC 3.1.1.13
   cholesterol-ester-11,14,17-eico + H2O -> (11Z,14Z,17Z)-eicosatrienoic acid + cholesterol + H+  (endoplasmic reticulum)
   Genes: LIPA or CEL

149. MAR03670, EC 2.3.1.26
   13,16,19-docosatrienoyl-CoA + cholesterol -> cholesterol-ester-13,16,19-doco + CoA  (endoplasmic reticulum)
   Genes: SOAT1 or SOAT2

150. MAR03729, EC 3.1.1.13
   cholesterol-ester-13,16,19-doco + H2O -> 13,16,19-docosatrienoic acid + cholesterol + H+  (endoplasmic reticulum)
   Genes: LIPA or CEL

151. MAR03671, EC 2.3.1.26
   10,13,16,19-docosatetraenoyl-CoA + cholesterol -> cholesterol-ester-10,13,16,19-docosa + CoA  (endoplasmic reticulum)
   Genes: SOAT1 or SOAT2

152. MAR03672, EC 2.3.1.26
   12,15,18,21-tetracosatetraenoyl-CoA + cholesterol -> cholesterol-ester-12,15,18,21-tetracosa + CoA  (endoplasmic reticulum)
   Genes: SOAT1 or SOAT2

153. MAR03673, EC 2.3.1.26
   cholesterol + linoleoyl-CoA -> cholesterol-ester-lin + CoA  (endoplasmic reticulum)
   Genes: SOAT1 or SOAT2
   Evidence: PMID 2760547, 7822296, 9242919

154. MAR03732, EC 3.1.1.13
   cholesterol-ester-lin + H2O -> cholesterol + H+ + linoleate  (endoplasmic reticulum)
   Genes: LIPA or CEL
   Evidence: PMID 11230747, 8112342

155. MAR03674, EC 2.3.1.26
   cholesterol + gamma-linolenoyl-CoA -> cholesterol-ester-gamma-lin + CoA  (endoplasmic reticulum)
   Genes: SOAT1 or SOAT2
   Evidence: PMID 2760547, 7822296, 9242919

156. MAR03733, EC 3.1.1.13
   cholesterol-ester-gamma-lin + H2O -> cholesterol + gamma-linolenate + H+  (endoplasmic reticulum)
   Genes: LIPA or CEL
   Evidence: PMID 11230747, 8112342

157. MAR03675, EC 2.3.1.26
   cholesterol + dihomo-gamma-linolenoyl-CoA -> cholesterol-ester-dihomo-gamma + CoA  (endoplasmic reticulum)
   Genes: SOAT1 or SOAT2

158. MAR03734, EC 3.1.1.13
   cholesterol-ester-dihomo-gamma + H2O -> cholesterol + dihomo-gamma-linolenate + H+  (endoplasmic reticulum)
   Genes: LIPA or CEL

159. MAR03676, EC 2.3.1.26
   arachidonyl-CoA + cholesterol -> cholesterol-ester-arach + CoA  (endoplasmic reticulum)
   Genes: SOAT1 or SOAT2
   Evidence: PMID 2760547, 7822296, 9242919

160. MAR03735, EC 3.1.1.13
   cholesterol-ester-arach + H2O -> arachidonate + cholesterol + H+  (endoplasmic reticulum)
   Genes: LIPA or CEL
   Evidence: PMID 11230747, 8112342

161. MAR03677, EC 2.3.1.26
   (7Z,10Z,13Z,16Z)-docosatetraenoyl-CoA + cholesterol -> cholesterol-ester-7,10,13,16-docosa + CoA  (endoplasmic reticulum)
   Genes: SOAT1 or SOAT2

162. MAR03736, EC 3.1.1.13
   cholesterol-ester-7,10,13,16-docosa + H2O -> adrenic acid + cholesterol + H+  (endoplasmic reticulum)
   Genes: LIPA or CEL

163. MAR03678, EC 2.3.1.26
   (9Z,12Z,15Z,18Z)-tetracosatetraenoyl-CoA + cholesterol -> cholesterol-ester-9,12,15,18-tetraco + CoA  (endoplasmic reticulum)
   Genes: SOAT1 or SOAT2

164. MAR03737, EC 3.1.1.13
   cholesterol-ester-9,12,15,18-tetraco + H2O -> (9Z,12Z,15Z,18Z)-TTA + cholesterol + H+  (endoplasmic reticulum)
   Genes: LIPA or CEL

165. MAR03679, EC 2.3.1.26
   (6Z,9Z,12Z,15Z,18Z)-tetracosapentaenoyl-CoA + cholesterol -> cholesterol-ester-6,9,12,15,18-tetraco + CoA  (endoplasmic reticulum)
   Genes: SOAT1 or SOAT2

166. MAR03738, EC 3.1.1.13
   cholesterol-ester-6,9,12,15,18-tetraco + H2O -> (6Z,9Z,12Z,15Z,18Z)-TPA + cholesterol + H+  (endoplasmic reticulum)
   Genes: LIPA or CEL

167. MAR03680, EC 2.3.1.26
   (4Z,7Z,10Z,13Z,16Z)-docosapentaenoyl-CoA + cholesterol -> cholesterol-ester-4,7,10,13,16-docosa + CoA  (endoplasmic reticulum)
   Genes: SOAT1 or SOAT2

168. MAR03739, EC 3.1.1.13
   cholesterol-ester-4,7,10,13,16-docosa + H2O -> (4Z,7Z,10Z,13Z,16Z)-DPA + cholesterol + H+  (endoplasmic reticulum)
   Genes: LIPA or CEL

169. MAR03681, EC 2.3.1.26
   (11Z,14Z)-eicosadienoyl-CoA + cholesterol -> cholesterol-ester-11,14-eicosa + CoA  (endoplasmic reticulum)
   Genes: SOAT1 or SOAT2

170. MAR03740, EC 3.1.1.13
   cholesterol-ester-11,14-eicosa + H2O -> (11Z,14Z)-eicosadienoic acid + cholesterol + H+  (endoplasmic reticulum)
   Genes: LIPA or CEL

171. MAR03682, EC 2.3.1.26
   (13Z,16Z)-docosadienoyl-CoA + cholesterol -> cholesterol-ester-13,16-docosa + CoA  (endoplasmic reticulum)
   Genes: SOAT1 or SOAT2

172. MAR03741, EC 3.1.1.13
   cholesterol-ester-13,16-docosa + H2O -> (13Z,16Z)-docosadienoic acid + cholesterol + H+  (endoplasmic reticulum)
   Genes: LIPA or CEL

173. MAR03683, EC 2.3.1.26
   10,13,16-docosatrienoyl-CoA + cholesterol -> cholesterol-ester-10,13,16-docosa + CoA  (endoplasmic reticulum)
   Genes: SOAT1 or SOAT2

Genes: LIPA, CEL, SOAT1, SOAT2